One subsystem of AGORA2 Salmonella enterica subsp enterica serovar Enteritidis str 18569, a genome-scale metabolic model of Salmonella enterica subsp enterica serovar Enteritidis str 18569, version 2.01: 4 reactions and 10 genes.

- NAD+ + All-trans-Retinol <-> H+ + NADH + All-trans-Retinal in the cytosol. Retinol Dehydrogenase (All-Trans) (EC 1.1.1.1, 1.1.1.105), encoded by WP_000152558.1 or WP_000864924.1 or SEE18569_RS12335 or WP_000645184.1 or SEE18569_RS11280 or SEE18569_RS19620.
- All-trans-Retinol <-> 11-cis-retinol in the cytosol. Retinol Isomerase (11-Cis) (EC 5.2.1.7), encoded by WP_001216335.1.
- Palmitoyl-CoA (n-C16:0CoA) + 11-cis-retinol <-> 11-Cis-Retinyl-Palmitate + CoA in the cytosol. Long-Chain-Alcohol O-Fatty-Acyltransferase (EC 2.3.1.75, 2.3.1.76, 2.3.1.135), encoded by SEE18569_RS06940 or WP_000086692.1 or WP_000582935.1.
- Acyl coenzyme A + All-trans-Retinol <-> Retinyl Ester + CoA + H+ in the cytosol. Acyl-CoA:retinol O-acyltransferase, encoded by WP_000582935.1 or WP_000086692.1 or SEE18569_RS06940.

Subsystem: Vitamin A metabolism